Histidine metabolism in an organism or community that the file does not name
Subsystem of MEint3163 (celawson87/reverseEcology), a genome-scale metabolic model of an organism or community that the file does not name. It holds 10 reactions and 8 genes.
The model file names no subsystems; reactions are grouped by the subsystem or pathway that their identifiers have in BiGG, VMH, KEGG or MetaCyc, so a group may be only a fragment of its pathway.

1. L-Histidinol-phosphate phosphohydrolase (rxn02160_c), EC 3.1.3.15
   H2O + L-histidinol-phosphate → Phosphate + H+ + L-Histidinol  (cytosol)
   Genes: MEint3163_CDS_2136

2. L-Histidinol:NAD+ oxidoreductase (rxn02159_c), EC 1.1.1.23
   NAD + L-Histidinol ⇌ NADH + H+ + L-Histidinal  (cytosol)
   Genes: MEint3163_CDS_2460

3. L-Histidinal:NAD+ oxidoreductase (rxn00863_c), EC 1.1.1.23
   H2O + NAD + L-Histidinal → NADH + 2 H+ + L-Histidine  (cytosol)
   Genes: MEint3163_CDS_2460

4. Imidazole acetaldehyde:NAD+ oxidoreductase (rxn02853_c), EC 1.2.1.3
   H2O + NAD + Imidazole acetaldehyde → NADH + 2 H+ + 4-Imidazoleacetate  (cytosol)
   Genes: MEint3163_CDS_2169

5. 1-(5-Phospho-D-ribosyl)-ATP:pyrophosphate phosphoribosyl-transferase (rxn00789_c), EC 2.4.2.17
   ATP + PRPP → PPi + Phosphoribosyl-ATP  (cytosol)
   Genes: MEint3163_CDS_2529

6. Phosphoribosyl-ATP pyrophosphohydrolase (rxn02834_c), EC 3.6.1.31
   H2O + Phosphoribosyl-ATP → PPi + Phosphoribosyl-AMP  (cytosol)
   Genes: unknown gene and MEint3163_CDS_3643

7. 1-(5-phospho-D-ribosyl)-AMP 1,6-hydrolase (rxn02835_c), EC 3.5.4.19
   H2O + Phosphoribosyl-AMP ⇌ phosphoribosylformiminoaicar-phosphate  (cytosol)
   Genes: unknown gene and MEint3163_CDS_3643

8. N-(5'-Phospho-D-ribosylformimino)-5-amino-1- (rxn03175_c), EC 5.3.1.16
   phosphoribosylformiminoaicar-phosphate ⇌ phosphoribulosylformimino-AICAR-phosphate  (cytosol)
   Genes: MEint3163_CDS_3647

9. Imidazole-glycerol-3-phosphate synthase (rxn03135_c), EC 2.4.2.-, 4.1.3.-, 4.3.2.10
   L-Glutamine + phosphoribulosylformimino-AICAR-phosphate → L-Glutamate + H+ + D-erythro-imidazol-glycerol-phosphate + AICAR  (cytosol)
   Genes: unknown gene and MEint3163_CDS_3646

10. 5-Formiminotetrahydrofolate:L-glutamate N-formiminotransferase (rxn01641_c), EC 2.1.2.5
   L-Glutamate + 5-Formiminotetrahydrofolate ⇌ Tetrahydrofolate + N-Formimino-L-glutamate  (cytosol)
   Genes: MEint3163_CDS_2644

Genes: MEint3163_CDS_2136, MEint3163_CDS_2169, MEint3163_CDS_3643, MEint3163_CDS_3647, MEint3163_CDS_2644, MEint3163_CDS_2460, MEint3163_CDS_2529, MEint3163_CDS_3646